2702.491 (emmamglass/bacterialvaginosis_interactions): Arginine and proline metabolism
Organism: Gardnerella vaginalis
12 reactions and 9 genes.
The model file names no subsystems; reactions are grouped by the subsystem or pathway that their identifiers have in BiGG, VMH, KEGG or MetaCyc, so a group may be only a fragment of its pathway.
Gene identifiers with a prefix, such as gva:HMPREF0424_0647, appear to be sequence matches in KEGG and can belong to other species.

reaction | equation | compartment | EC | gene rule | PMID
HPROa | trans-4-Hydroxy-L-proline + NAD <=> 3-Hydroxy-L-1-pyrroline-5-carboxylate + NADH + 2 H+ | cytosol | 1.5.1.2 | gva:HMPREF0424_0647 | -
L-hydroxyproline dehydrogenase (NADP) | NADP + trans-4-Hydroxy-L-proline <=> NADPH + 2 H+ + 3-Hydroxy-L-1-pyrroline-5-carboxylate | cytosol | 1.5.1.2 | gva:HMPREF0424_0647 | -
L-erythro-4-Hydroxyglutamate:2-oxoglutarate aminotransferase | (2S,4R)-2-amino-4-hydroxypentanedioate + 2-Oxoglutarate <=> (2R)-2-hydroxy-4-oxopentanedioate + L-Glutamate | cytosol | 2.6.1.1, 2.6.1.23 | gva:HMPREF0424_1220 | -
ATP-L-glutamate 5-phosphotransferase | ATP + L-Glutamate <=> L-Glutamyl 5-phosphate + ADP | cytosol | 2.7.2.11 | gva:HMPREF0424_1221 | -
Glutamate-5-Semialdehyde Dehydrogenase, Glyoxysome | NADPH + H+ + L-Glutamyl 5-phosphate => L-Glutamate5-semialdehyde + NADP + Phosphate | cytosol | 1.2.1.41 | gva:HMPREF0424_1018 | -
4-Guanidinobutanamide amidohydrolase | 4-Guanidinobutanamide + H2O => 4-Guanidinobutanoate + NH3 | cytosol | 3.5.1.4 | lagg:B0E33_10030 | -
L-Ornithine Ammonia-Lyase (Cyclizing; L-Proline-Forming) | Ornithine => L-Proline + NH3 | cytosol | 4.3.1.12 | car:cauri_1343 | -
1-pyrroline-5-carboxylate reductase | L-Proline + NADP <=> 1-Pyrroline-5-carboxylate + NADPH + 2 H+ | cytosol | 1.5.1.2 | gva:HMPREF0424_0647 | -
1-pyrroline-5-carboxylate reductase | NAD + L-Proline <=> NADH + 2 H+ + 1-Pyrroline-5-carboxylate | cytosol | 1.5.1.2 | gva:HMPREF0424_0647 | -
Proline Racemase | L-Proline => D-Proline | cytosol | 5.1.1.4 | hdi:HDIA_0807 | -
Acetyl-Coa:Putrescine N-Acetyltransferase | Putrescine + Acetyl-CoA => N-Acetylputrescine + CoA + H+ | cytosol | 2.3.1.57 | wcf:C6P13_05560 | -
rxn05124 | gamma-L-Glutamylputrescine + H2O + O2 => gamma-glutamyl-gamma-butyraldehyde + H2O2 + NH3 | cytosol | 1.4.3.-, 1.4.3.M3 | bac:BamMC406_5161 | -

Genes: gva:HMPREF0424_0647, gva:HMPREF0424_1221, gva:HMPREF0424_1220, gva:HMPREF0424_1018, lagg:B0E33_10030, car:cauri_1343, wcf:C6P13_05560, bac:BamMC406_5161, hdi:HDIA_0807